Model Exported from COBRA Toolbox (duartetorreserick/Genome-scale_metabolic_reconstruction): 1D-myo-inositol hexakisphosphate biosynthesis III (Spirodela polyrrhiza)
Organism: an organism or community that the file does not name
4 reactions and 1 gene.
The model file names no subsystems; reactions are grouped by the subsystem or pathway that their identifiers have in BiGG, VMH, KEGG or MetaCyc, so a group may be only a fragment of its pathway.

reaction | equation | compartment | EC | gene rule | PMID
ATP:myo-inositol 1-phosphotransferase | ATP + myo-inositol → H+ + ADP + 1D-myo-inositol 3-monophosphate | cytosol | 2.7.1.64 | G_PHVUL.008G261400 [PHVUL.008G261400] | -
RXN-7202 | ATP + 1D-myo-inositol 3-monophosphate → H+ + ADP + D-myo-inositol (3,4)-bisphosphate | cytosol | - | - | -
RXN-7203 | ATP + D-myo-inositol (3,4)-bisphosphate → H+ + ADP + D-myo-inositol (3,4,6)-trisphosphate | cytosol | - | - | -
RXN-7204 | ATP + D-myo-inositol (3,4,6)-trisphosphate → H+ + ADP + D-myo-inositol (3,4,5,6)-tetrakisphosphate | cytosol | - | - | -